One subsystem of B_thetaiotaomicron_VPI5482 (cumbof/muODE), a genome-scale metabolic model of an organism or community that the file does not name: 5 reactions and 3 genes.

reaction | equation | compartment | EC | gene rule | PMID
N6-(1,2-dicarboxyethyl)AMP AMP-lyase (fumarate-forming) | Adenylosuccinate <-> AMP + Fumarate | cytosol | 4.3.2.2 | NC_004663_1_3974 | -
1-(5'-Phosphoribosyl)-5-amino-4-(N-succinocarboxamide)-imidazole AMP-lyase | SAICAR <-> H+ + Fumarate + AICAR | cytosol | 4.3.2.2 | NC_004663_1_3974 | -
10-Formyltetrahydrofolate:5'-phosphoribosyl-5-amino-4-imidazolecarboxamide formyltransferase | 10-Formyltetrahydrofolate + AICAR <-> Tetrahydrofolate + FAICAR | cytosol | 2.1.2.3 | NC_004663_1_3915 | -
IMP 1,2-hydrolase (decyclizing) | H2O + IMP <-> FAICAR | cytosol | 3.5.4.10 | NC_004663_1_3915 | -
1-(5-Phosphoribosyl)-5-amino-4-carboxyimidazole:L-aspartate ligase (ADP-forming) | ATP + L-Aspartate + 5'-Phosphoribosyl-4-carboxy-5-aminoimidazole -> H+ + ADP + Phosphate + SAICAR | cytosol | 6.3.2.6 | NC_004663_1_4327 | -

Genes: NC_004663_1_3974, NC_004663_1_3915, NC_004663_1_4327

Subsystem: inosine-5'-phosphate biosynthesis I